Methane metabolism - Psychromonas sp. GE-S-Ul-11
KEGG pathway psys00680
Organism: Psychromonas sp. GE-S-Ul-11 (Prokaryotes > Bacteria > other Gammaproteobacteria > Psychromonas)
Genes are placed on KEGG's reference pathway by orthology. The organism may not use every step.
Only part of this genome's gene assignments is listed here.
Class: Metabolism > Energy metabolism

[Reactions]
- Acetate <=> Acetyl-CoA. ATP + Acetate + CoA <=> AMP + Diphosphate + Acetyl-CoA (R00235, EC 6.2.1.1). Catalysed by acetyl-CoA synthetase: acs (ACJ3XG_09790).
